One subsystem of target_model_Cluster05_otherks_nrps_t1pks (kaist-sbml/gem), a genome-scale metabolic model of an organism or community that the file does not name: 4 reactions and 5 genes.

reaction | equation | compartment | EC | gene rule | PMID
S-aminomethyldihydrolipoylprotein:(6S)-tetrahydrofolate aminomethyltransferase (ammonia-forming) | dihydrolipoylprotein + 5,10-Methylenetetrahydrofolate + Ammonium ⇌ S(8)-aminomethyldihydrolipoylprotein + 5,6,7,8-Tetrahydrofolate | cytoplasm | - | SAP1_RS20840 or SAP1_RS35800 | -
aminoacetone:oxygen oxidoreductase(deaminating) | methylglyoxal + Hydrogen peroxide + Ammonium ⇌ O2 + H2O + ammonioacetone | cytoplasm | - | SAP1_RS11320 | -
Ectoine hydro-lyase | Ectoine + H2O ⇌ N(gamma)-Acetyldiaminobutyrate | cytoplasm | - | SAP1_RS32980 | -
acetyl-CoA:L-2,4-diaminobutanoate N4-acetyltransferase | N(gamma)-Acetyldiaminobutyrate + H+ + Coenzyme A ⇌ L-2,4-diazaniumylbutyrate + Acetyl-CoA | cytoplasm | - | SAP1_RS32990 | -

Genes: SAP1_RS20840, SAP1_RS35800, SAP1_RS11320, SAP1_RS32990, SAP1_RS32980

Subsystem: Glycine, serine and threonine metabolism